Lactobacillus plantarum strain P14 (Tjmoutinho/Lactobacillus): Atrazine degradation
Organism: Lactiplantibacillus plantarum
4 reactions and 3 genes.
The model file names no subsystems; reactions are grouped by the subsystem or pathway that their identifiers have in BiGG, VMH, KEGG or MetaCyc, so a group may be only a fragment of its pathway.

reaction | equation | compartment | EC | gene rule | PMID
rxn04779 | H2O + H+ + Cyromazine <=> NH3 + N-Cyclopropylammeline | cytosol | 3.5.4.- | 1590_._351_._peg_._748 | -
rxn04780 | H2O + H+ + N-Cyclopropylammeline <=> NH3 + N-Cyclopropylammelide | cytosol | 3.5.4.- | 1590_._351_._peg_._748 | -
rxn04781 | H2O + H+ + N-Cyclopropylammelide <=> Cyanuric acid + Cyclopropylamine | cytosol | 3.5.4.- | 1590_._351_._peg_._748 | -
biuret amidohydrolase | H2O + Biuret <=> NH3 + Allophanate | cytosol | 3.5.1.84 | 1590_._351_._peg_._1997 or 1590_._351_._peg_._770 | -

Genes: 1590_._351_._peg_._748, 1590_._351_._peg_._1997, 1590_._351_._peg_._770